AGORA2 Cutibacterium acnes HL096PA1: Purine synthesis
Organism: Cutibacterium acnes HL096PA1
11 reactions and 12 genes.

1. adenylsuccinate lyase, EC 4.3.2.2
   N6-(1,2-Dicarboxyethyl)-AMP <-> AMP + Fumarate  (cytosol)
   Genes: (WP_002519663.1 or PAGK_RS09960) or (PAGK_RS09960 or WP_002519663.1)

2. adenylosuccinate lyase, EC 4.3.2.2
   (S)-2-[5-Amino-1-(5-phospho-D-ribosyl)imidazole-4-carboxamido]succinate <-> 5-Amino-1-(5-Phospho-D-ribosyl)imidazole-4-carboxamide + Fumarate  (cytosol)
   Genes: (WP_002519663.1 or PAGK_RS09960) or (WP_002519663.1 or PAGK_RS09960)

3. Phosphoribosylaminoimidazolecarboxamide Formyltransferase, EC 2.1.2.3
   10-Formyltetrahydrofolate + 5-Amino-1-(5-Phospho-D-ribosyl)imidazole-4-carboxamide <-> 5-Formamido-1-(5-phospho-D-ribosyl)imidazole-4-carboxamide + 5,6,7,8-Tetrahydrofolate  (cytosol)
   Genes: 1134454.3.1832_12.peg

4. IMP Cyclohydrolase, EC 2.1.2.3, 3.5.4.10
   H2O + IMP <-> 5-Formamido-1-(5-phospho-D-ribosyl)imidazole-4-carboxamide  (cytosol)
   Genes: 1134454.3.1832_12.peg

5. Glutamine Phosphoribosyldiphosphate Amidotransferase, EC 2.4.2.14
   L-glutamine + H2O + 5-Phospho-alpha-D-ribose 1-diphosphate -> L-glutamate + Diphosphate + 5-Phospho-beta-D-ribosylamine  (cytosol)
   Genes: 1134454.3.2060.peg

6. phosphoribosylglycinamide synthetase, EC 6.3.4.13
   ATP + Glycine + 5-Phospho-beta-D-ribosylamine -> ADP + N1-(5-Phospho-D-ribosyl)glycinamide + H+ + phosphate  (cytosol)
   Genes: 1134454.3.2085.peg

7. phosphoribosylglycinamide formyltransferase, irreversible, EC 2.1.2.2
   10-Formyltetrahydrofolate + N1-(5-Phospho-D-ribosyl)glycinamide -> N2-Formyl-N1-(5-phospho-D-ribosyl)glycinamide + H+ + 5,6,7,8-Tetrahydrofolate  (cytosol)
   Genes: 1134454.3.1833_3.peg

8. Phosphoribosylformylglycinamidine Synthase, EC 6.3.5.3
   ATP + N2-Formyl-N1-(5-phospho-D-ribosyl)glycinamide + L-glutamine + H2O -> ADP + 2-(Formamido)-N1-(5-phospho-D-ribosyl)acetamidine + L-glutamate + H+ + phosphate  (cytosol)
   Genes: 1134454.3.2067_5.peg or 1134454.3.2079_6.peg

9. phosphoribosylaminoimidazole synthase, EC 6.3.3.1
   ATP + 2-(Formamido)-N1-(5-phospho-D-ribosyl)acetamidine -> ADP + 5-amino-1-(5-phospho-D-ribosyl)imidazole + 2 H+ + phosphate  (cytosol)
   Genes: 1134454.3.2059_8.peg

10. Phosphoribosylaminoimidazole carboxylase, EC 4.1.1.21
   5-amino-1-(5-phospho-D-ribosyl)imidazole + ATP + Bicarbonate -> 5-amino-1-(5-phospho-D-ribosyl)imidazole-4-carboxylate + ADP + H+ + phosphate  (cytosol)
   Genes: 1134454.3.1782_22.peg or 1134454.3.1783_9.peg

11. phosphoribosylaminoimidazolesuccinocarboxamide synthase, EC 6.3.2.6
   5-amino-1-(5-phospho-D-ribosyl)imidazole-4-carboxylate + L-aspartate + ATP -> (S)-2-[5-Amino-1-(5-phospho-D-ribosyl)imidazole-4-carboxamido]succinate + ADP + H+ + phosphate  (cytosol)
   Genes: 1134454.3.2080_10.peg